# Biosynthesis of amino acids - Treponema socranskii subsp. buccale
KEGG pathway tsk01230
Organism: Treponema socranskii subsp. buccale (Prokaryotes > Bacteria > Spirochaetota > Treponema)
The steps and any description are KEGG's general ones. This genome's genes are matched to them by orthology.
Class: Pathway map

Valine/isoleucine biosynthesis, pyruvate => valine / 2-oxobutanoate => isoleucine (module M00019, complete in this genome):
1. Pyruvate => (S)-2-Acetolactate. (S)-2-Acetolactate + CO2 <=> 2 Pyruvate (R00226, EC 2.2.1.6). Catalysed by acetolactate synthase I/II/III large subunit: ilvB (HRI97_08710), ilvB (HRI97_09010), HRI97_09265; acetolactate synthase I/III small subunit: ilvN (HRI97_04900).
2. (S)-2-Acetolactate <=> 3-Hydroxy-3-methyl-2-oxobutanoic acid (R05071, EC 1.1.1.86). Catalysed by ketol-acid reductoisomerase: ilvC (HRI97_02690).
3. 3-Hydroxy-3-methyl-2-oxobutanoic acid => (R)-2,3-Dihydroxy-3-methylbutanoate. (R)-2,3-Dihydroxy-3-methylbutanoate + NADP+ <=> 3-Hydroxy-3-methyl-2-oxobutanoic acid + NADPH + H+ (R04440, EC 1.1.1.86). Catalysed by ketol-acid reductoisomerase: ilvC.
* Alternative to steps 2-3: (S)-2-Acetolactate => (R)-2,3-Dihydroxy-3-methylbutanoate. (R)-2,3-Dihydroxy-3-methylbutanoate + NADP+ <=> (S)-2-Acetolactate + NADPH + H+ (R04439, EC 1.1.1.86). Catalysed by ketol-acid reductoisomerase: ilvC.
4. (R)-2,3-Dihydroxy-3-methylbutanoate => 3-Methyl-2-oxobutanoic acid. (R)-2,3-Dihydroxy-3-methylbutanoate <=> 3-Methyl-2-oxobutanoic acid + H2O (R04441, EC 4.2.1.9). Catalysed by dihydroxy-acid dehydratase: ilvD (HRI97_08715).
5. 3-Methyl-2-oxobutanoic acid <=> L-Valine. L-Valine + 2-Oxoglutarate <=> 3-Methyl-2-oxobutanoic acid + L-Glutamate (R01214, EC 2.6.1.42). Catalysed by branched-chain amino acid aminotransferase: HRI97_03700.
6. New starting compound: 2-Oxobutanoate => (S)-2-Aceto-2-hydroxybutanoate. Pyruvate + 2-Oxobutanoate <=> (S)-2-Aceto-2-hydroxybutanoate + CO2 (R08648, EC 2.2.1.6). Catalysed by acetolactate synthase I/II/III large subunit: ilvB, HRI97_09265; acetolactate synthase I/III small subunit: ilvN.
7. (S)-2-Aceto-2-hydroxybutanoate <=> (R)-3-Hydroxy-3-methyl-2-oxopentanoate (R05069, EC 1.1.1.86). Catalysed by ketol-acid reductoisomerase: ilvC.
8. (R)-3-Hydroxy-3-methyl-2-oxopentanoate => (R)-2,3-Dihydroxy-3-methylpentanoate. (R)-2,3-Dihydroxy-3-methylpentanoate + NADP+ <=> (R)-3-Hydroxy-3-methyl-2-oxopentanoate + NADPH + H+ (R05068, EC 1.1.1.86). Catalysed by ketol-acid reductoisomerase: ilvC.
9. (R)-2,3-Dihydroxy-3-methylpentanoate => (S)-3-Methyl-2-oxopentanoic acid. (R)-2,3-Dihydroxy-3-methylpentanoate <=> (S)-3-Methyl-2-oxopentanoic acid + H2O (R05070, EC 4.2.1.9). Catalysed by dihydroxy-acid dehydratase: ilvD.
10. (S)-3-Methyl-2-oxopentanoic acid <=> L-Isoleucine. L-Isoleucine + 2-Oxoglutarate <=> (S)-3-Methyl-2-oxopentanoic acid + L-Glutamate (R02199, EC 2.6.1.42). Catalysed by branched-chain amino acid aminotransferase: HRI97_03700.

Glycolysis, core module involving three-carbon compounds (module M00002, complete in this genome):
1. Glycerone phosphate <=> D-Glyceraldehyde 3-phosphate. D-Glyceraldehyde 3-phosphate <=> Glycerone phosphate (R01015, EC 5.3.1.1). Catalysed by triosephosphate isomerase (TIM): HRI97_07355.
2. D-Glyceraldehyde 3-phosphate <=> 3-Phospho-D-glyceroyl phosphate. D-Glyceraldehyde 3-phosphate + Orthophosphate + NAD+ <=> 3-Phospho-D-glyceroyl phosphate + NADH + H+ (R01061, EC 1.2.1.12). Catalysed by glyceraldehyde 3-phosphate dehydrogenase (phosphorylating): gap (HRI97_07385).
3. 3-Phospho-D-glyceroyl phosphate <=> 3-Phospho-D-glycerate. ATP + 3-Phospho-D-glycerate <=> ADP + 3-Phospho-D-glyceroyl phosphate (R01512, EC 2.7.2.3). Catalysed by phosphoglycerate kinase: HRI97_07360.
4. 3-Phospho-D-glycerate <=> 2-Phospho-D-glycerate. 2-Phospho-D-glycerate <=> 3-Phospho-D-glycerate (R01518, EC 5.4.2.11). Catalysed by 2,3-bisphosphoglycerate-dependent phosphoglycerate mutase: gpmA (HRI97_09935).
5. 2-Phospho-D-glycerate <=> Phosphoenolpyruvate. 2-Phospho-D-glycerate <=> Phosphoenolpyruvate + H2O (R00658, EC 4.2.1.11). Catalysed by enolase 1/2/3: eno (HRI97_12155).
6. Phosphoenolpyruvate => Pyruvate. ATP + Pyruvate <=> ADP + Phosphoenolpyruvate (R00200, EC 2.7.1.40). Catalysed by pyruvate kinase: pyk (HRI97_04780).

Threonine biosynthesis, aspartate => homoserine => threonine (module M00018, complete in this genome):
1. L-Aspartate => 4-Phospho-L-aspartate. ATP + L-Aspartate <=> ADP + 4-Phospho-L-aspartate (R00480, EC 2.7.2.4). Catalysed by bifunctional aspartokinase / homoserine dehydrogenase 1: thrA (HRI97_04890).
2. 4-Phospho-L-aspartate => L-Aspartate 4-semialdehyde. L-Aspartate 4-semialdehyde + Orthophosphate + NADP+ <=> 4-Phospho-L-aspartate + NADPH + H+ (R02291, EC 1.2.1.11). Catalysed by aspartate-semialdehyde dehydrogenase: asd (HRI97_08810).
3. L-Aspartate 4-semialdehyde => L-Homoserine. L-Homoserine + NAD+ <=> L-Aspartate 4-semialdehyde + NADH + H+ (R01773, EC 1.1.1.3). Catalysed by bifunctional aspartokinase / homoserine dehydrogenase 1: thrA. Alternatively: L-Homoserine + NADP+ <=> L-Aspartate 4-semialdehyde + NADPH + H+ (R01775, EC 1.1.1.3). Catalysed by bifunctional aspartokinase / homoserine dehydrogenase 1: thrA.
4. L-Homoserine => O-Phospho-L-homoserine. ATP + L-Homoserine <=> ADP + O-Phospho-L-homoserine (R01771, EC 2.7.1.39). Catalysed by phosphoserine / homoserine phosphotransferase: thrH (HRI97_01655).
5. O-Phospho-L-homoserine => L-Threonine. O-Phospho-L-homoserine + H2O <=> L-Threonine + Orthophosphate (R01466, EC 4.2.3.1). Catalysed by threonine synthase: HRI97_01675, thrC (HRI97_04190).

Ornithine biosynthesis, glutamate => ornithine (module M00028, complete in this genome):
1. L-Glutamate => N-Acetyl-L-glutamate. Acetyl-CoA + L-Glutamate <=> CoA + N-Acetyl-L-glutamate (R00259, EC 2.3.1.1). Catalysed by glutamate N-acetyltransferase / amino-acid N-acetyltransferase: argJ (HRI97_00870).
2. N-Acetyl-L-glutamate => N-Acetyl-L-glutamate 5-phosphate. ATP + N-Acetyl-L-glutamate <=> ADP + N-Acetyl-L-glutamate 5-phosphate (R02649, EC 2.7.2.8). Catalysed by acetylglutamate kinase: argB (HRI97_00875).
3. N-Acetyl-L-glutamate 5-phosphate => N-Acetyl-L-glutamate 5-semialdehyde. N-Acetyl-L-glutamate 5-semialdehyde + Orthophosphate + NADP+ <=> N-Acetyl-L-glutamate 5-phosphate + NADPH + H+ (R03443, EC 1.2.1.38). Catalysed by N-acetyl-gamma-glutamyl-phosphate reductase: argC (HRI97_00695).
4. N-Acetyl-L-glutamate 5-semialdehyde => N-Acetylornithine. N-Acetylornithine + 2-Oxoglutarate <=> N-Acetyl-L-glutamate 5-semialdehyde + L-Glutamate (R02283, EC 2.6.1.11). Catalysed by acetylornithine/N-succinyldiaminopimelate aminotransferase: HRI97_00880.
5. N-Acetylornithine => L-Ornithine. N-Acetylornithine + L-Glutamate <=> L-Ornithine + N-Acetyl-L-glutamate (R02282, EC 2.3.1.35). Catalysed by glutamate N-acetyltransferase / amino-acid N-acetyltransferase: argJ.

Serine biosynthesis, glycerate-3P => serine (module M00020, complete in this genome):
1. 3-Phospho-D-glycerate <=> 3-Phosphonooxypyruvate. 3-Phospho-D-glycerate + NAD+ <=> 3-Phosphonooxypyruvate + NADH + H+ (R01513, EC 1.1.1.95). Catalysed by D-3-phosphoglycerate dehydrogenase / 2-oxoglutarate reductase: HRI97_02005.
2. 3-Phosphonooxypyruvate <=> O-Phospho-L-serine. O-Phospho-L-serine + 2-Oxoglutarate <=> 3-Phosphonooxypyruvate + L-Glutamate (R04173, EC 2.6.1.52). Catalysed by phosphoserine aminotransferase: serC (HRI97_02000).
3. O-Phospho-L-serine => L-Serine. O-Phospho-L-serine + H2O <=> L-Serine + Orthophosphate (R00582, EC 3.1.3.3). Catalysed by phosphoserine / homoserine phosphotransferase: thrH.

Citrate cycle, first carbon oxidation, oxaloacetate => 2-oxoglutarate (module M00010, complete in this genome):
1. Oxaloacetate + Acetyl-CoA => Citrate. Citrate + CoA <=> Acetyl-CoA + H2O + Oxaloacetate (R00351, EC 2.3.3.5). Catalysed by 2-methylcitrate synthase: HRI97_05040.
2. Citrate => Isocitrate. Citrate <=> cis-Aconitate + H2O (R01325, EC 4.2.1.3). Catalysed by aconitate hydratase A / 2-methylisocitrate dehydratase: HRI97_04235. Then: Isocitrate <=> cis-Aconitate + H2O (R01900, EC 4.2.1.3). Catalysed by aconitate hydratase A / 2-methylisocitrate dehydratase: HRI97_04235. Alternatively: Citrate <=> Isocitrate (R01324, EC 4.2.1.3). Catalysed by aconitate hydratase A / 2-methylisocitrate dehydratase: HRI97_04235.
3. Isocitrate => 2-Oxoglutarate. Isocitrate + NADP+ <=> Oxalosuccinate + NADPH + H+ (R01899, EC 1.1.1.42). Catalysed by isocitrate dehydrogenase: HRI97_01000. Then: Oxalosuccinate <=> 2-Oxoglutarate + CO2 (R00268, EC 1.1.1.42). Catalysed by isocitrate dehydrogenase: HRI97_01000. Alternatively: Isocitrate + NADP+ <=> 2-Oxoglutarate + CO2 + NADPH + H+ (R00267, EC 1.1.1.42). Catalysed by isocitrate dehydrogenase: HRI97_01000.

Proline biosynthesis, glutamate => proline (module M00015, complete in this genome):
1. L-Glutamate => L-Glutamyl 5-phosphate. ATP + L-Glutamate <=> ADP + L-Glutamyl 5-phosphate (R00239, EC 2.7.2.11). Catalysed by glutamate 5-kinase: proB (HRI97_00975).
2. L-Glutamyl 5-phosphate => L-Glutamate 5-semialdehyde. L-Glutamate 5-semialdehyde + Orthophosphate + NADP+ <=> L-Glutamyl 5-phosphate + NADPH + H+ (R03313, EC 1.2.1.41). Catalysed by glutamate-5-semialdehyde dehydrogenase: HRI97_00970.
3. L-Glutamate 5-semialdehyde => (S)-1-Pyrroline-5-carboxylate. L-Glutamate 5-semialdehyde <=> (S)-1-Pyrroline-5-carboxylate + H2O (R03314). Non-enzymatic.
4. (S)-1-Pyrroline-5-carboxylate => L-Proline. L-Proline + NADP+ <=> (S)-1-Pyrroline-5-carboxylate + NADPH + H+ (R01251, EC 1.5.1.2). Catalysed by pyrroline-5-carboxylate reductase: proC (HRI97_00980).

Arginine biosynthesis, ornithine => arginine (module M00844, complete in this genome):
1. Carbamoyl phosphate + L-Ornithine => L-Citrulline. Carbamoyl phosphate + L-Ornithine <=> Orthophosphate + L-Citrulline (R01398, EC 2.1.3.3). Catalysed by ornithine carbamoyltransferase: argF (HRI97_05150).
2. L-Citrulline + L-Aspartate => N-(L-Arginino)succinate. ATP + L-Citrulline + L-Aspartate <=> AMP + Diphosphate + N-(L-Arginino)succinate (R01954, EC 6.3.4.5). Catalysed by argininosuccinate synthase: HRI97_03235.
3. N-(L-Arginino)succinate => L-Arginine + Fumarate. N-(L-Arginino)succinate <=> Fumarate + L-Arginine (R01086, EC 4.3.2.1). Catalysed by argininosuccinate lyase: argH (HRI97_08340).

Methionine biosynthesis, aspartate => homoserine => methionine (module M00017, partly present):
1. L-Aspartate => 4-Phospho-L-aspartate. Reaction R00480 (thrA), as in step 1 of module M00018.
2. 4-Phospho-L-aspartate => L-Aspartate 4-semialdehyde. Reaction R02291 (asd), as in step 2 of module M00018.
3. L-Aspartate 4-semialdehyde => L-Homoserine. Reaction R01773 (thrA), as in step 3 of module M00018. Alternatively: Reaction R01775 (thrA), as in step 3 of module M00018.
4. L-Homoserine => O-Succinyl-L-homoserine. Succinyl-CoA + L-Homoserine <=> CoA + O-Succinyl-L-homoserine (R01777, EC 2.3.1.46). Catalysed by homoserine O-succinyltransferase/O-acetyltransferase: metA (HRI97_08445).
5. O-Succinyl-L-homoserine => L-Cystathionine. Reaction R03260. No gene is listed for this step.
6. From the product of step 3: L-Homoserine => O-Phospho-L-homoserine. Reaction R01771 (thrH), as in step 4 of module M00018.
7. O-Phospho-L-homoserine => L-Cystathionine. Reaction R13363. No gene is listed for this step.
8. L-Cystathionine => L-Homocysteine. L-Cystathionine + H2O <=> L-Homocysteine + Ammonia + Pyruvate (R01286, EC 4.4.1.13). Catalysed by cysteine-S-conjugate beta-lyase: HRI97_12140, HRI97_12330.
9. L-Homocysteine => L-Methionine. Reaction R00946 or R04405. No gene is listed for this step.

Lysine biosynthesis, succinyl-DAP pathway, aspartate => lysine (module M00016, partly present):
1. L-Aspartate => 4-Phospho-L-aspartate. Reaction R00480 (thrA), as in step 1 of module M00018.
2. 4-Phospho-L-aspartate => L-Aspartate 4-semialdehyde. Reaction R02291 (asd), as in step 2 of module M00018.
3. L-Aspartate 4-semialdehyde => (2S,4S)-4-Hydroxy-2,3,4,5-tetrahydrodipicolinate. L-Aspartate 4-semialdehyde + Pyruvate <=> (2S,4S)-4-Hydroxy-2,3,4,5-tetrahydrodipicolinate + H2O (R10147, EC 4.3.3.7). Catalysed by 4-hydroxy-tetrahydrodipicolinate synthase: HRI97_08815.
4. (2S,4S)-4-Hydroxy-2,3,4,5-tetrahydrodipicolinate => 2,3,4,5-Tetrahydrodipicolinate. Reaction R04198 or R04199. No gene is listed for this step.
5. 2,3,4,5-Tetrahydrodipicolinate => N-Succinyl-2-L-amino-6-oxoheptanedioate. Reaction R04365. No gene is listed for this step.
6. N-Succinyl-2-L-amino-6-oxoheptanedioate => N-Succinyl-LL-2,6-diaminoheptanedioate. N-Succinyl-LL-2,6-diaminoheptanedioate + 2-Oxoglutarate <=> N-Succinyl-2-L-amino-6-oxoheptanedioate + L-Glutamate (R04475, EC 2.6.1.17). Catalysed by acetylornithine/N-succinyldiaminopimelate aminotransferase: HRI97_00880.
7. N-Succinyl-LL-2,6-diaminoheptanedioate => LL-2,6-Diaminoheptanedioate. N-Succinyl-LL-2,6-diaminoheptanedioate + H2O <=> Succinate + LL-2,6-Diaminoheptanedioate (R02734, EC 3.5.1.18). Catalysed by succinyl-diaminopimelate desuccinylase: HRI97_10745.
8. LL-2,6-Diaminoheptanedioate => meso-2,6-Diaminoheptanedioate. Reaction R02735. No gene is listed for this step.
9. meso-2,6-Diaminoheptanedioate => L-Lysine. meso-2,6-Diaminoheptanedioate <=> L-Lysine + CO2 (R00451, EC 4.1.1.20). Catalysed by diaminopimelate decarboxylase: HRI97_08310.

Shikimate pathway, phosphoenolpyruvate + erythrose-4P => chorismate (module M00022, partly present):
1. Phosphoenolpyruvate + D-Erythrose 4-phosphate => 2-Dehydro-3-deoxy-D-arabino-heptonate 7-phosphate. Phosphoenolpyruvate + D-Erythrose 4-phosphate + H2O <=> 2-Dehydro-3-deoxy-D-arabino-heptonate 7-phosphate + Orthophosphate (R01826, EC 2.5.1.54). Catalysed by 3-deoxy-7-phosphoheptulonate synthase: aroF (HRI97_08845).
2. 2-Dehydro-3-deoxy-D-arabino-heptonate 7-phosphate => 3-Dehydroquinate. 2-Dehydro-3-deoxy-D-arabino-heptonate 7-phosphate <=> 3-Dehydroquinate + Orthophosphate (R03083, EC 4.2.3.4). Catalysed by 3-dehydroquinate synthase: HRI97_04410.
3. 3-Dehydroquinate => 3-Dehydroshikimate. 3-Dehydroquinate <=> 3-Dehydroshikimate + H2O (R03084, EC 4.2.1.10). Catalysed by 3-dehydroquinate dehydratase / shikimate dehydrogenase: HRI97_03310.
4. 3-Dehydroshikimate => Shikimate. Shikimate + NADP+ <=> 3-Dehydroshikimate + NADPH + H+ (R02413, EC 1.1.1.25). Catalysed by 3-dehydroquinate dehydratase / shikimate dehydrogenase: HRI97_03310.
5. Shikimate => Shikimate 3-phosphate. Reaction R02412. No gene is listed for this step.
6. Shikimate 3-phosphate => 5-O-(1-Carboxyvinyl)-3-phosphoshikimate. Reaction R03460. No gene is listed for this step.
7. 5-O-(1-Carboxyvinyl)-3-phosphoshikimate => Chorismate. 5-O-(1-Carboxyvinyl)-3-phosphoshikimate <=> Chorismate + Orthophosphate (R01714, EC 4.2.3.5). Catalysed by chorismate synthase: aroC (HRI97_02465).

Pentose phosphate pathway, non-oxidative phase, fructose-6P => ribose-5P (module M00007, partly present):
1. D-Fructose 6-phosphate + D-Glyceraldehyde 3-phosphate <=> D-Erythrose 4-phosphate + D-Xylulose 5-phosphate (R01067, EC 2.2.1.1). Catalysed by transketolase: HRI97_04670, HRI97_04675, HRI97_04715, HRI97_04720, tkt (HRI97_09350).
2. D-Erythrose 4-phosphate + D-Fructose 6-phosphate <=> Sedoheptulose 7-phosphate + D-Glyceraldehyde 3-phosphate. Reaction R08575. No gene is listed for this step.
3. Sedoheptulose 7-phosphate + D-Glyceraldehyde 3-phosphate <=> D-Ribose 5-phosphate + D-Xylulose 5-phosphate (R01641, EC 2.2.1.1). Catalysed by transketolase: HRI97_04670, HRI97_04675, HRI97_04715, HRI97_04720, tkt.
4. D-Xylulose 5-phosphate <=> D-Ribulose 5-phosphate. D-Ribulose 5-phosphate <=> D-Xylulose 5-phosphate (R01529, EC 5.1.3.1). Catalysed by ribulose-phosphate 3-epimerase: rpe (HRI97_04495).
5. D-Ribulose 5-phosphate <=> D-Ribose 5-phosphate. D-Ribose 5-phosphate <=> D-Ribulose 5-phosphate (R01056, EC 5.3.1.6). Catalysed by ribose 5-phosphate isomerase B: HRI97_00585, rpiB (HRI97_07140).

Isoleucine biosynthesis, pyruvate => 2-oxobutanoate (module M00535, partly present):
1. Pyruvate => (R)-2-Methylmalate. Reaction R07399. No gene is listed for this step.
2. (R)-2-Methylmalate => 2-Methylmaleate. (R)-2-Methylmalate <=> 2-Methylmaleate + H2O (R03896, EC 4.2.1.35). Catalysed by 3-isopropylmalate/(R)-2-methylmalate dehydratase large subunit: HRI97_06280; 3-isopropylmalate/(R)-2-methylmalate dehydratase small subunit: HRI97_06285.
3. 2-Methylmaleate => D-erythro-3-Methylmalate. 2-Methylmaleate + H2O <=> D-erythro-3-Methylmalate (R03898, EC 4.2.1.35). Catalysed by 3-isopropylmalate/(R)-2-methylmalate dehydratase large subunit: HRI97_06280; 3-isopropylmalate/(R)-2-methylmalate dehydratase small subunit: HRI97_06285.
4. D-erythro-3-Methylmalate => 2-Oxobutanoate. 2-Oxobutanoate + CO2 + NADH + H+ <=> D-erythro-3-Methylmalate + NAD+ (R00994, EC 1.1.1.85). Catalysed by 3-isopropylmalate dehydrogenase: leuB (HRI97_08740).

Formaldehyde assimilation, ribulose monophosphate pathway (module M00345, partly present):
1. D-Ribulose 5-phosphate + Formaldehyde <=> D-arabino-Hex-3-ulose 6-phosphate. Reaction R05338. No gene is listed for this step.
2. D-arabino-Hex-3-ulose 6-phosphate <=> D-Fructose 6-phosphate. Reaction R05339. No gene is listed for this step.
3. D-Fructose 6-phosphate <=> D-Fructose 1,6-bisphosphate. ATP + D-Fructose 6-phosphate <=> ADP + D-Fructose 1,6-bisphosphate (R00756, EC 2.7.1.11). Catalysed by 6-phosphofructokinase 1: HRI97_01175.
4. D-Fructose 1,6-bisphosphate <=> D-Glyceraldehyde 3-phosphate. D-Fructose 1,6-bisphosphate <=> Glycerone phosphate + D-Glyceraldehyde 3-phosphate (R01068, EC 4.1.2.13). Catalysed by fructose-bisphosphate aldolase, class II: fba (HRI97_04665), HRI97_07610.

Further reactions:
* 2,3,4,5-Tetrahydrodipicolinate => LL-2,6-Diaminoheptanedioate. LL-2,6-Diaminoheptanedioate + 2-Oxoglutarate <=> 2,3,4,5-Tetrahydrodipicolinate + L-Glutamate + H2O (R07613, EC 2.6.1.83). Catalysed by LL-diaminopimelate aminotransferase: HRI97_01005.
* L-Methionine => S-Adenosyl-L-methionine. Orthophosphate + Diphosphate + S-Adenosyl-L-methionine <=> ATP + L-Methionine + H2O (R00177, EC 2.5.1.6). Catalysed by S-adenosylmethionine synthetase: HRI97_01630.
* S-Adenosyl-L-homocysteine => S-Ribosyl-L-homocysteine. S-Adenosyl-L-homocysteine + H2O <=> S-Ribosyl-L-homocysteine + Adenine (R00194, EC 3.2.2.9). Catalysed by adenosylhomocysteine nucleosidase: HRI97_08540.
* L-Arginine => L-Ornithine + Urea. L-Arginine + H2O <=> L-Ornithine + Urea (R00551, EC 3.5.3.1). Catalysed by arginase: rocF (HRI97_12345).
* Chorismate <=> Prephenate (R01715, EC 5.4.99.5). Catalysed by chorismate mutase: HRI97_06035.
* Phenylpyruvate => L-Phenylalanine. L-Phenylalanine + 2-Oxoglutarate <=> Phenylpyruvate + L-Glutamate (R00694, EC 2.6.1.1, 2.6.1.9). Catalysed by histidinol-phosphate aminotransferase: HRI97_10245; aspartate aminotransferase: HRI97_05740.
* 3-(4-Hydroxyphenyl)pyruvate => L-Tyrosine. L-Tyrosine + 2-Oxoglutarate <=> 3-(4-Hydroxyphenyl)pyruvate + L-Glutamate (R00734, EC 2.6.1.1, 2.6.1.9). Catalysed by histidinol-phosphate aminotransferase: HRI97_10245; aspartate aminotransferase: HRI97_05740.
* D-Ribose 5-phosphate => 5-Phospho-alpha-D-ribose 1-diphosphate. ATP + D-Ribose 5-phosphate <=> AMP + 5-Phospho-alpha-D-ribose 1-diphosphate (R01049, EC 2.7.6.1). Catalysed by ribose-phosphate pyrophosphokinase: prs (HRI97_09720).
* 5-Phospho-alpha-D-ribose 1-diphosphate => 1-(5-Phospho-D-ribosyl)-ATP. 1-(5-Phospho-D-ribosyl)-ATP + Diphosphate <=> ATP + 5-Phospho-alpha-D-ribose 1-diphosphate (R01071, EC 2.4.2.17). Catalysed by ATP phosphoribosyltransferase: HRI97_10165.
* N-(5'-Phospho-D-1'-ribulosylformimino)-5-amino-1-(5''-phospho-D-ribosyl)-4-imidazolecarboxamide => D-erythro-1-(Imidazol-4-yl)glycerol 3-phosphate. N-(5'-Phospho-D-1'-ribulosylformimino)-5-amino-1-(5''-phospho-D-ribosyl)-4-imidazolecarboxamide + L-Glutamine <=> D-erythro-1-(Imidazol-4-yl)glycerol 3-phosphate + 1-(5'-Phosphoribosyl)-5-amino-4-imidazolecarboxamide + L-Glutamate (R04558, EC 4.3.2.10). Catalysed by imidazole glycerol-phosphate synthase subunit HisF: hisF (HRI97_04485); imidazole glycerol-phosphate synthase subunit HisH: hisH (HRI97_04490).
* D-erythro-1-(Imidazol-4-yl)glycerol 3-phosphate => 3-(Imidazol-4-yl)-2-oxopropyl phosphate. D-erythro-1-(Imidazol-4-yl)glycerol 3-phosphate <=> 3-(Imidazol-4-yl)-2-oxopropyl phosphate + H2O (R03457, EC 4.2.1.19). Catalysed by imidazoleglycerol-phosphate dehydratase: HRI97_10170.
* 3-(Imidazol-4-yl)-2-oxopropyl phosphate => L-Histidinol phosphate. L-Histidinol phosphate + 2-Oxoglutarate <=> 3-(Imidazol-4-yl)-2-oxopropyl phosphate + L-Glutamate (R03243, EC 2.6.1.9). Catalysed by histidinol-phosphate aminotransferase: HRI97_10245.
* 3-Methyl-2-oxobutanoic acid => alpha-Isopropylmalate. alpha-Isopropylmalate + CoA <=> Acetyl-CoA + 3-Methyl-2-oxobutanoic acid + H2O (R01213, EC 2.3.3.13). Catalysed by 2-isopropylmalate synthase: leuA (HRI97_04610), HRI97_08745.
* alpha-Isopropylmalate => (2R,3S)-3-Isopropylmalate. (2R,3S)-3-Isopropylmalate <=> alpha-Isopropylmalate (R10170, EC 4.2.1.33). Catalysed by 3-isopropylmalate/(R)-2-methylmalate dehydratase large subunit: HRI97_06280; 3-isopropylmalate/(R)-2-methylmalate dehydratase small subunit: HRI97_06285.
* (2R,3S)-3-Isopropylmalate => 4-Methyl-2-oxopentanoate. (2R,3S)-3-Isopropylmalate + NAD+ <=> 4-Methyl-2-oxopentanoate + CO2 + NADH + H+ (R10052, EC 1.1.1.85). Catalysed by 3-isopropylmalate dehydrogenase: leuB.
* L-Aspartate <=> Oxaloacetate. L-Aspartate + 2-Oxoglutarate <=> Oxaloacetate + L-Glutamate (R00355, EC 2.6.1.1). Catalysed by aspartate aminotransferase: HRI97_05740.
* L-Aspartate => L-Alanine. L-Aspartate <=> L-Alanine + CO2 (R00397, EC 4.1.1.12). Catalysed by aspartate 4-decarboxylase: HRI97_07595.
* L-Aspartate => L-Asparagine. ATP + L-Aspartate + Ammonia <=> AMP + Diphosphate + L-Asparagine (R00483, EC 6.3.1.1). Catalysed by aspartate--ammonia ligase: HRI97_08830.
* L-Glutamate => L-Glutamine. ATP + L-Glutamate + Ammonia <=> ADP + Orthophosphate + L-Glutamine (R00253, EC 6.3.1.2). Catalysed by glutamine synthetase: HRI97_00780.
* L-Glutamine => L-Glutamate. 2 L-Glutamate + NADP+ <=> L-Glutamine + 2-Oxoglutarate + NADPH + H+ (R00114, EC 1.4.1.13). Catalysed by glutamate synthase (NADPH) small chain: gltA (HRI97_01950).
* L-Threonine <=> Glycine. L-Threonine <=> Glycine + Acetaldehyde (R00751, EC 4.1.2.48). Catalysed by threonine aldolase: HRI97_12550.
* Glycine <=> L-Serine. 5,10-Methylenetetrahydrofolate + Glycine + H2O <=> Tetrahydrofolate + L-Serine (R00945, EC 2.1.2.1). Catalysed by glycine hydroxymethyltransferase: HRI97_10325.
* (S)-1-Pyrroline-5-carboxylate => L-Proline. L-Proline + NAD+ <=> (S)-1-Pyrroline-5-carboxylate + NADH + H+ (R01248, EC 1.5.1.2). Catalysed by pyrroline-5-carboxylate reductase: proC.
* L-Histidinol => L-Histidine. L-Histidinol + 2 NAD+ + H2O <=> L-Histidine + 2 NADH + 2 H+ (R01158, EC 1.1.1.23). Catalysed by histidinol dehydrogenase: hisD (HRI97_09875).
* L-Leucine <=> 4-Methyl-2-oxopentanoate. L-Leucine + 2-Oxoglutarate <=> 4-Methyl-2-oxopentanoate + L-Glutamate (R01090, EC 2.6.1.42). Catalysed by branched-chain amino acid aminotransferase: HRI97_03700.

Modules complete in this genome:
* Valine/isoleucine biosynthesis, pyruvate => valine / 2-oxobutanoate => isoleucine (M00019)
* Serine biosynthesis, glycerate-3P => serine (M00020)
* Ornithine biosynthesis, glutamate => ornithine (M00028)
* Citrate cycle, first carbon oxidation, oxaloacetate => 2-oxoglutarate (M00010)
* Glycolysis, core module involving three-carbon compounds (M00002)
* PRPP biosynthesis, ribose-5P => PRPP (M00005)
* Proline biosynthesis, glutamate => proline (M00015)
* Threonine biosynthesis, aspartate => homoserine => threonine (M00018)
* Leucine biosynthesis, 2-oxoisovalerate => 2-oxoisocaproate (M00432)
* Arginine biosynthesis, ornithine => arginine (M00844)
